One subsystem of bin_29_2_acIII_SEED_model (celawson87/reverseEcology), a genome-scale metabolic model of an organism or community that the file does not name: 7 reactions and 8 genes.
The model file names no subsystems; reactions are grouped by the subsystem or pathway that their identifiers have in BiGG, VMH, KEGG or MetaCyc, so a group may be only a fragment of its pathway.

- Chorismate <=> Isochorismate in the cytosol_0. Chorismate hydroxymutase (EC 5.4.99.6), encoded by bin_29_2_acIII_CDS_912 or bin_29_2_acIII_CDS_912.
- Isochorismate + H+ + 2-Oxoglutarate => 2-Succinyl-5-enolpyruvyl-6-hydroxy-3-cyclohexene-1-carboxylate + CO2 in the cytosol_0. 2-succinyl-5-enolpyruvyl-6-hydroxy-3-cyclohexene-1-carboxylate (EC 2.2.1.9), encoded by bin_29_2_acIII_CDS_911.
- 2-Oxoglutarate + L-Tyrosine <=> p-hydroxyphenylpyruvate + L-Glutamate in the cytosol_0. L-Tyrosine:2-oxoglutarate aminotransferase (EC 2.6.1.5), encoded by bin_29_2_acIII_CDS_22 and bin_29_2_acIII_CDS_620.
- SHCHC => Succinylbenzoate + H2O in the cytosol_0. O-succinylbenzoate-CoA synthase (EC 4.2.1.-), encoded by bin_29_2_acIII_CDS_903.
- Succinylbenzoate + H+ + ATP + CoA => AMP + Succinylbenzoyl-CoA + PPi in the cytosol_0. O-Succinylbenzoate:CoA ligase (AMP-forming) (EC 6.2.1.26), encoded by bin_29_2_acIII_CDS_907.
- H+ + Succinylbenzoyl-CoA => H2O + 1,4-Dihydroxy-2-naphthoyl-CoA in the cytosol_0. rxn05024 (EC 4.1.3.36), encoded by bin_29_2_acIII_CDS_904.
- H+ + O2 + 2-Octaprenylphenol + NADPH => NADP + H2O + 2-Octaprenyl-6-hydroxyphenol in the cytosol_0. rxn03394 (EC 1.14.13.-), encoded by bin_29_2_acIII_CDS_148.

Genes: bin_29_2_acIII_CDS_912, bin_29_2_acIII_CDS_22, bin_29_2_acIII_CDS_620, bin_29_2_acIII_CDS_911, bin_29_2_acIII_CDS_904, bin_29_2_acIII_CDS_907, bin_29_2_acIII_CDS_903, bin_29_2_acIII_CDS_148

Subsystem: Ubiquinone and other terpenoid-quinone biosynthesis